A KEGG organism pathway
Organism: Ciconia boyciana (Oriental stork) (Eukaryotes > Animals > Birds > other Neoaves)
Projected from a reference pathway through KEGG orthologs, so not all of it need apply to this organism.
Only part of this genome's gene assignments is listed here. (part 12 of 13)

[Further reactions]
  beta-D-Fructose 2,6-bisphosphate <=> beta-D-Fructose 6-phosphate. beta-D-Fructose 2,6-bisphosphate + H2O <=> beta-D-Fructose 6-phosphate + Orthophosphate (R02731, EC 3.1.3.46). Catalysed by 6-phosphofructo-2-kinase / fructose-2,6-biphosphatase 3: PFKFB3 (140649759); fructose-2,6-bisphosphatase: TIGAR (140658827).
  beta-D-Fructose 6-phosphate <=> alpha-D-Glucose 6-phosphate. alpha-D-Glucose 6-phosphate <=> beta-D-Fructose 6-phosphate (R02740, EC 5.3.1.9). Catalysed by glucose-6-phosphate isomerase: GPI.
  2-Deoxy-D-ribose 1-phosphate <=> 2-Deoxy-D-ribose 5-phosphate (R02749, EC 5.4.2.7). Catalysed by phosphoglucomutase / phosphopentomutase: PGM2.
  2-Deoxy-D-ribose 5-phosphate <=> D-Glyceraldehyde 3-phosphate. 2-Deoxy-D-ribose 5-phosphate <=> D-Glyceraldehyde 3-phosphate + Acetaldehyde (R01066, EC 4.1.2.4). Catalysed by deoxyribose-phosphate aldolase: DERA (140657357).
  2-Deoxy-D-ribose 5-phosphate <=> Deoxyribose. 2-Deoxy-D-ribose 5-phosphate + ADP <=> Deoxyribose + ATP (R02750, EC 2.7.1.15). Catalysed by ribokinase: RBKS.
  3-Oxoacyl-[acyl-carrier protein] <=> (3R)-3-Hydroxyacyl-[acyl-carrier protein]. (3R)-3-Hydroxyacyl-[acyl-carrier protein] + NADP+ <=> 3-Oxoacyl-[acyl-carrier protein] + NADPH + H+ (R02767, EC 1.1.1.-). Catalysed by carbonyl reductase 4 / 3-oxoacyl-[acyl-carrier protein] reductase beta subunit: CBR4.
  (3R)-3-Hydroxyacyl-[acyl-carrier protein] <=> trans-2,3-Dehydroacyl-[acyl-carrier protein]. (3R)-3-Hydroxyacyl-[acyl-carrier protein] <=> trans-2,3-Dehydroacyl-[acyl-carrier protein] + H2O (R10208, EC 4.2.1.-). Catalysed by 3-hydroxyacyl-thioester dehydratase, animal type: HTD2.
  P1,P4-Bis(5'-xanthosyl) tetraphosphate <=> XTP. P1,P4-Bis(5'-xanthosyl) tetraphosphate + H2O <=> XTP + Xanthosine 5'-phosphate (R02805, EC 3.6.1.17). Catalysed by bis(5'-nucleosidyl)-tetraphosphatase: NUDT2.
  XTP <=> Xanthosine 5'-phosphate. XTP + H2O <=> Xanthosine 5'-phosphate + Diphosphate (R02720, EC 3.6.1.66). Catalysed by XTP/dITP diphosphohydrolase: ITPA.
  21-Deoxycortisol <=> Cortisol. 21-Deoxycortisol + [Reduced NADPH---hemoprotein reductase] + Oxygen <=> Cortisol + [Oxidized NADPH---hemoprotein reductase] + H2O (R02838, EC 1.14.14.16). Catalysed by steroid 21-monooxygenase: 140644768.
  Pantetheine <=> Pantetheine 4'-phosphate. ATP + Pantetheine <=> ADP + Pantetheine 4'-phosphate (R02971, EC 2.7.1.33). Catalysed by type II pantothenate kinase: PANK2, PANK1, PANK3.
  Leukotriene B4 <=> Leukotriene A4. Leukotriene A4 + H2O <=> Leukotriene B4 (R03057, EC 3.3.2.6). Catalysed by leukotriene-A4 hydrolase: LTA4H (140653524).
  Leukotriene A4 <=> 5(S)-HPETE. 5(S)-HPETE <=> Leukotriene A4 + H2O (R03058, EC 1.13.11.34). Catalysed by arachidonate 5-lipoxygenase: ALOX5 (140656054).
  5(S)-HPETE <=> Arachidonate. Arachidonate + Oxygen <=> 5(S)-HPETE (R01595, EC 1.13.11.34). Catalysed by arachidonate 5-lipoxygenase: ALOX5.
  5(S)-HPETE <=> 5(S)-HETE. 2 Glutathione + 5(S)-HPETE <=> Glutathione disulfide + 5(S)-HETE + H2O (R07034, EC 1.11.1.12). Catalysed by phospholipid-hydroperoxide glutathione peroxidase: GPX4.
  3-Mercaptolactate <=> Mercaptopyruvate. 3-Mercaptolactate + NAD+ <=> Mercaptopyruvate + NADH + H+ (R03104, EC 1.1.1.27). Catalysed by L-lactate dehydrogenase: 140653226, LDHB.
  N-Formyl-L-aspartate <=> L-Aspartate. N-Formyl-L-aspartate + H2O <=> Formate + L-Aspartate (R00526, EC 3.5.1.15). Catalysed by aspartoacylase: ASPA.
  4-Trimethylammoniobutanal <=> 4-Trimethylammoniobutanoate. 4-Trimethylammoniobutanal + NAD+ + H2O <=> 4-Trimethylammoniobutanoate + NADH + H+ (R03283, EC 1.2.1.3, 1.2.1.47). Catalysed by aldehyde dehydrogenase (NAD+): ALDH16A1, ALDH2, ALDH3A2, 140660983; aldehyde dehydrogenase family 9 member A1: ALDH9A1; aldehyde dehydrogenase family 7 member A1: ALDH7A1.
  4-Trimethylammoniobutanoate <=> Carnitine. 4-Trimethylammoniobutanoate + 2-Oxoglutarate + Oxygen <=> Carnitine + Succinate + CO2 (R02397, EC 1.14.11.1). Catalysed by gamma-butyrobetaine dioxygenase: BBOX1 (140653110).
  Pseudouridine <=> Pseudouridine 5'-phosphate. ATP + Pseudouridine <=> ADP + Pseudouridine 5'-phosphate (R03315, EC 2.7.1.83). Catalysed by pseudouridylate synthase / pseudouridine kinase: 140656375.
  D-myo-Inositol 1,3-bisphosphate <=> Inositol 1-phosphate. D-myo-Inositol 1,3-bisphosphate + H2O <=> Inositol 1-phosphate + Orthophosphate (R03330, EC 3.1.3.64). Catalysed by myotubularin: MTM1.
  Protein lysine <=> Procollagen 5-hydroxy-L-lysine. Protein lysine + 2-Oxoglutarate + Oxygen <=> Procollagen 5-hydroxy-L-lysine + Succinate + CO2 (R03376, EC 1.14.11.4). Catalysed by procollagen-lysine,2-oxoglutarate 5-dioxygenase 1: PLOD1 (140661654); procollagen-lysine,2-oxoglutarate 5-dioxygenase 2: PLOD2 (140654943); lysyl hydroxylase/galactosyltransferase/glucosyltransferase: PLOD3 (140645283).
  Procollagen 5-hydroxy-L-lysine <=> 5-(D-Galactosyloxy)-L-lysine-procollagen. UDP-alpha-D-galactose + Procollagen 5-hydroxy-L-lysine <=> UDP + 5-(D-Galactosyloxy)-L-lysine-procollagen (R03380, EC 2.4.1.50). Catalysed by collagen beta-1,O-galactosyltransferase: COLGALT1 (140645078), COLGALT2 (140654065); lysyl hydroxylase/galactosyltransferase/glucosyltransferase: PLOD3.
  L-Hydroxylysine <=> 5-Phosphooxy-L-lysine. GTP + L-Hydroxylysine <=> GDP + 5-Phosphooxy-L-lysine (R03378, EC 2.7.1.81). Catalysed by hydroxylysine kinase: HYKK (140655167).
  5-Phosphooxy-L-lysine <=> L-2-Aminoadipate 6-semialdehyde. 5-Phosphooxy-L-lysine + H2O <=> L-2-Aminoadipate 6-semialdehyde + Ammonia + Orthophosphate (R10270, EC 4.2.3.134). Catalysed by 5-phosphonooxy-L-lysine phospho-lyase: PHYKPL (140656912).
  1-(1-Alkenyl)-sn-glycero-3-phosphoethanolamine <=> sn-Glycero-3-phosphoethanolamine. 1-(1-Alkenyl)-sn-glycero-3-phosphoethanolamine + H2O <=> Aldehyde + sn-Glycero-3-phosphoethanolamine (R03415, EC 3.3.2.2). Catalysed by alkenylglycerophosphocholine hydrolase: TMEM86A (140653445).
  N6,N6,N6-Trimethyl-L-lysine <=> (3S)-3-Hydroxy-N6,N6,N6-trimethyl-L-lysine. N6,N6,N6-Trimethyl-L-lysine + 2-Oxoglutarate + Oxygen <=> (3S)-3-Hydroxy-N6,N6,N6-trimethyl-L-lysine + Succinate + CO2 (R03451, EC 1.14.11.8). Catalysed by trimethyllysine dioxygenase: TMLHE (140658580).
  1D-myo-Inositol 3,4,5,6-tetrakisphosphate <=> 1D-myo-Inositol 1,3,4,5,6-pentakisphosphate. ATP + 1D-myo-Inositol 3,4,5,6-tetrakisphosphate <=> ADP + 1D-myo-Inositol 1,3,4,5,6-pentakisphosphate (R03479, EC 2.7.1.134). Catalysed by inositol-1,3,4-trisphosphate 5/6-kinase / inositol-tetrakisphosphate 1-kinase: ITPK1.
  Phylloquinone <=> Vitamin K1 epoxide. Phylloquinone + Oxidized dithiothreitol + H2O <=> Vitamin K1 epoxide + Dithiothreitol (R03511, EC 1.17.4.4). Catalysed by vitamin-K-epoxide reductase (warfarin-sensitive): VKORC1 (140645694), VKORC1L1 (140661061).
  Vitamin K1 epoxide <=> Phylloquinol. Gla protein + Vitamin K1 epoxide + H2O <=> Gla protein precursor + Phylloquinol + CO2 + Oxygen (R05144, EC 4.1.1.90). Catalysed by vitamin K-dependent gamma-carboxylase: GGCX (140643794).
  2-Hydroxyglutarate <=> 2-Oxoglutarate. 2-Hydroxyglutarate + FAD <=> 2-Oxoglutarate + FADH2 (R03534, EC 1.1.99.2). Catalysed by 2-hydroxyglutarate dehydrogenase: L2HGDH (140653348).
  Carbamate <=> Carbamoyl phosphate. ATP + Carbamate <=> ADP + Carbamoyl phosphate (R01395, EC 6.3.5.5). Catalysed by carbamoyl-phosphate synthase / aspartate carbamoyltransferase / dihydroorotase: CAD.
  L-Selenocysteine <=> L-Alanine + Hydrogen selenide. L-Selenocysteine + Reduced acceptor <=> Hydrogen selenide + L-Alanine + Acceptor (R03599, EC 4.4.1.16). Catalysed by selenocysteine lyase: SCLY (140654033).
  Hydrogen selenide <=> Selenophosphoric acid. ATP + Hydrogen selenide + H2O <=> AMP + Selenophosphoric acid + Orthophosphate (R03595, EC 2.7.9.3). Catalysed by selenide, water dikinase: 140645540, SEPHS1 (140650115).
  Selenophosphoric acid <=> L-Selenocysteinyl-tRNA(Sec). O-Phosphoseryl-tRNA(Sec) + Selenophosphoric acid + H2O <=> L-Selenocysteinyl-tRNA(Sec) + 2 Orthophosphate (R08224, EC 2.9.1.2). Catalysed by O-phospho-L-seryl-tRNASec:L-selenocysteinyl-tRNA synthase: SEPSECS (140652219).
  Linoleate <=> Phosphatidylcholine. Phosphatidylcholine + H2O <=> 1-Acyl-sn-glycero-3-phosphocholine + Linoleate (R07064, EC 3.1.1.4). Catalysed by secretory phospholipase A2: 140646895, PLA2G12A, PLA2G12B, PLA2G10, PLA2G1B, PLA2G3, PROCA1, 140661598, 140661599, 140661628, 140661727; phospholipase B1, membrane-associated: PLB1; cytosolic phospholipase A2: 140652926, 140652930; calcium-independent phospholipase A2: PLA2G6.
  Glutaminyl-tRNA <=> L-Glutamine. ATP + L-Glutamine + tRNA(Gln) <=> AMP + Diphosphate + Glutaminyl-tRNA (R03652, EC 6.1.1.18). Catalysed by glutaminyl-tRNA synthetase: QARS1 (140658196).
  L-Dopachrome <=> 5,6-Dihydroxyindole-2-carboxylate (R03673, EC 5.3.3.12). Catalysed by dopachrome tautomerase: DCT (140648255).
  5,6-Dihydroxyindole-2-carboxylate <=> 5,6-Indolequinone-2-carboxylic acid. 2 5,6-Dihydroxyindole-2-carboxylate + Oxygen <=> 2 5,6-Indolequinone-2-carboxylic acid + 2 H2O (R08965, EC 1.14.18.-). Catalysed by tyrosinase-related protein 1: TYRP1 (140650705).
  5,6-Dihydroxyindole <=> Indole-5,6-quinone. 2 5,6-Dihydroxyindole + Oxygen <=> 2 Indole-5,6-quinone + 2 H2O (R04884, EC 1.14.18.1). Catalysed by tyrosinase: TYR.
  2-Dehydro-3-deoxy-L-fuconate <=> L-Fuconate. L-Fuconate <=> 2-Dehydro-3-deoxy-L-fuconate + H2O (R03688, EC 4.2.1.68). Catalysed by L-fuconate dehydratase: ENOSF1 (140647220).
  Aminoacetone <=> Methylglyoxal. Aminoacetone + H2O + Oxygen <=> Methylglyoxal + Ammonia + Hydrogen peroxide (R02529, EC 1.4.3.21). Catalysed by primary-amine oxidase: 140662412, 140662456.
  Linoleoyl-CoA <=> gamma-Linolenoyl-CoA. Linoleoyl-CoA + 2 Ferrocytochrome b5 + Oxygen + 2 H+ <=> gamma-Linolenoyl-CoA + 2 Ferricytochrome b5 + 2 H2O (R03814, EC 1.14.19.3). Catalysed by acyl-CoA 6-desaturase (Delta-6 desaturase): 140653712.
  Tryparedoxin <=> Tryparedoxin disulfide. 2'-Deoxyribonucleoside diphosphate + Tryparedoxin disulfide + H2O <=> Ribonucleoside diphosphate + Tryparedoxin (R08363, EC 1.17.4.1). Catalysed by ribonucleoside-diphosphate reductase subunit M1: RRM1; ribonucleoside-diphosphate reductase subunit M2: RRM2B, RRM2.
  Protein lysine <=> Protein N6-methyl-L-lysine. Protein lysine + S-Adenosyl-L-methionine <=> Protein N6-methyl-L-lysine + S-Adenosyl-L-homocysteine (R03875, EC 2.1.1.354, 2.1.1.355, 2.1.1.356, 2.1.1.357, 2.1.1.359, 2.1.1.360, 2.1.1.361, 2.1.1.364, 2.1.1.367, 2.1.1.370, 2.1.1.371, 2.1.1.60). Catalysed by [histone H3]-lysine9 N-methyltransferase (ecotropic virus integration site 1 protein): MECOM (140654373); [histone H3]-lysine4 N-trimethyltransferase ASH1L: ASH1L (140644303); [histone H3]-lysine4 N-trimethyltransferase MLL1: KMT2A (140661755); [histone H3]-lysine4 N-trimethyltransferase MLL3: KMT2C (140648546); [histone H3]-lysine4 N-trimethyltransferase MLL5: KMT2E (140650667); [histone H3]-lysine9 N-trimethyltransferase SUV39H: SUV39H1 (140645516), SUV39H2 (140650242); [histone H3]-lysine9 N-trimethyltransferase EHMT: EHMT2 (140644757), EHMT1 (140661170); [histone H3]-lysine4 N-trimethyltransferase SETD1: SETD1B (140659891); [histone H3]-lysine36 N-trimethyltransferase: SETD2 (140648611); [histone H3]-lysine36 N-dimethyltransferase NSD2: NSD2 (140651875); [histone H3]-lysine4 N-dimethyltransferase / [histone H3]-lysine27 N-dimethyltransferase: NSD3 (140643862); [histone H3]-lysine4/36 N-trimethyltransferase SMYD: SMYD3 (140649389), SMYD2 (140649555), SMYD1 (140651909); [histone H3]-lysine79 N-trimethyltransferase: DOT1L (140643533); [histone H4]-lysine20 N-methyltransferase SETD8: KMT5A (140659750); [histone H3]-lysine27 N-trimethyltransferase EZH2: EZH2 (140648048); [histone H3]-lysine4 N-methyltransferase: SETD7 (140651644); [histone H3]-lysine9 N-trimethyltransferase PRDM2: PRDM2 (140661521); [histone H3]-lysine36 N-dimethyltransferase SETMAR: 140657990; [histone H3]-lysine36 N-dimethyltransferase NSD1: NSD1 (140656390); [histone H3]-lysine27 N-trimethyltransferase EZH1: EZH1 (140662442); [histone H3]-lysine9 N-trimethyltransferase SETDB2: SETDB2 (140646386); calmodulin-lysine N-methyltransferase: CAMKMT (140649495); [histone H4]-lysine20 N-methyltransferase PRDM6: PRDM6 (140651249); [histone H3]-lysine9 N-methyltransferase: ARHGEF16 (140661505).
  Protein N6-methyl-L-lysine <=> Protein N6,N6-dimethyl-L-lysine. S-Adenosyl-L-methionine + Protein N6-methyl-L-lysine <=> S-Adenosyl-L-homocysteine + Protein N6,N6-dimethyl-L-lysine (R04866, EC 2.1.1.354, 2.1.1.355, 2.1.1.356, 2.1.1.357, 2.1.1.359, 2.1.1.360, 2.1.1.362, 2.1.1.370, 2.1.1.371, 2.1.1.60). Catalysed by [histone H3]-lysine4 N-trimethyltransferase ASH1L: ASH1L; [histone H3]-lysine4 N-trimethyltransferase MLL1: KMT2A; [histone H3]-lysine4 N-trimethyltransferase MLL3: KMT2C; [histone H3]-lysine4 N-trimethyltransferase MLL5: KMT2E; [histone H3]-lysine9 N-trimethyltransferase SUV39H: SUV39H1, SUV39H2; [histone H3]-lysine9 N-trimethyltransferase EHMT: EHMT2, EHMT1; [histone H3]-lysine4 N-trimethyltransferase SETD1: SETD1B; [histone H3]-lysine36 N-trimethyltransferase: SETD2; [histone H3]-lysine36 N-dimethyltransferase NSD2: NSD2; [histone H3]-lysine4 N-dimethyltransferase / [histone H3]-lysine27 N-dimethyltransferase: NSD3; [histone H3]-lysine4/36 N-trimethyltransferase SMYD: SMYD3, SMYD2, SMYD1; [histone H3]-lysine79 N-trimethyltransferase: DOT1L; [histone H4]-N-methyl-L-lysine20 N-methyltransferase: KMT5C (140644682), KMT5B (140653158); [histone H3]-lysine27 N-trimethyltransferase EZH2: EZH2; [histone H3]-lysine9 N-trimethyltransferase PRDM2: PRDM2; [histone H3]-lysine36 N-dimethyltransferase SETMAR: 140657990; [histone H3]-lysine36 N-dimethyltransferase NSD1: NSD1; [histone H3]-lysine27 N-trimethyltransferase EZH1: EZH1; [histone H3]-lysine9 N-trimethyltransferase SETDB2: SETDB2; calmodulin-lysine N-methyltransferase: CAMKMT.
  Protein N6,N6-dimethyl-L-lysine <=> Protein N6,N6,N6-trimethyl-L-lysine. S-Adenosyl-L-methionine + Protein N6,N6-dimethyl-L-lysine <=> S-Adenosyl-L-homocysteine + Protein N6,N6,N6-trimethyl-L-lysine (R04867, EC 2.1.1.354, 2.1.1.355, 2.1.1.356, 2.1.1.359, 2.1.1.360, 2.1.1.366, 2.1.1.60). Catalysed by [histone H3]-lysine4 N-trimethyltransferase ASH1L: ASH1L; [histone H3]-lysine4 N-trimethyltransferase MLL1: KMT2A; [histone H3]-lysine4 N-trimethyltransferase MLL3: KMT2C; [histone H3]-lysine4 N-trimethyltransferase MLL5: KMT2E; [histone H3]-lysine9 N-trimethyltransferase SUV39H: SUV39H1, SUV39H2; [histone H3]-lysine9 N-trimethyltransferase EHMT: EHMT2, EHMT1; [histone H3]-N6,N6-dimethyl-lysine9 N-methyltransferase: SETDB1 (140644290); [histone H3]-lysine4 N-trimethyltransferase SETD1: SETD1B; [histone H3]-lysine36 N-trimethyltransferase: SETD2; [histone H3]-lysine36 N-dimethyltransferase NSD2: NSD2; [histone H3]-lysine4 N-dimethyltransferase / [histone H3]-lysine27 N-dimethyltransferase: NSD3; [histone H3]-lysine4/36 N-trimethyltransferase SMYD: SMYD3, SMYD2, SMYD1; [histone H3]-lysine79 N-trimethyltransferase: DOT1L; [histone H3]-lysine27 N-trimethyltransferase EZH2: EZH2; [histone H3]-lysine9 N-trimethyltransferase PRDM2: PRDM2; [histone H3]-lysine36 N-dimethyltransferase NSD1: NSD1; [histone H3]-lysine27 N-trimethyltransferase EZH1: EZH1; [histone H3]-lysine9 N-trimethyltransferase SETDB2: SETDB2; calmodulin-lysine N-methyltransferase: CAMKMT.
  Glutaminyl-tRNA <=> L-Glutamyl-tRNA(Gln). Glutaminyl-tRNA + L-Glutamate + Orthophosphate + ADP <=> L-Glutamyl-tRNA(Gln) + L-Glutamine + ATP + H2O (R03905, EC 6.3.5.7). Catalysed by aspartyl-tRNA(Asn)/glutamyl-tRNA(Gln) amidotransferase subunit A: QRSL1 (140649004); aspartyl-tRNA(Asn)/glutamyl-tRNA(Gln) amidotransferase subunit B: GATB (140652200); aspartyl-tRNA(Asn)/glutamyl-tRNA(Gln) amidotransferase subunit C: GATC (140659825).
  Chondroitin <=> Dermatan (R04104, EC 5.1.3.19). Catalysed by chondroitin-glucuronate 5-epimerase: DSEL (140646953), DSE (140649065).
  3-Hydroxyisovaleryl-CoA <=> 3-Methylcrotonyl-CoA. 3-Hydroxyisovaleryl-CoA <=> 3-Methylcrotonyl-CoA + H2O (R04137, EC 4.2.1.17). Catalysed by enoyl-CoA hydratase: ECHS1; enoyl-CoA hydratase / 3-hydroxyacyl-CoA dehydrogenase / 3,2-trans-enoyl-CoA isomerase: EHHADH; enoyl-CoA hydratase / long-chain 3-hydroxyacyl-CoA dehydrogenase: HADHA.
  2-Acyl-1-alkyl-sn-glycero-3-phosphate <=> 1-Alkyl-2-acylglycerol. 2-Acyl-1-alkyl-sn-glycero-3-phosphate + H2O <=> 1-Alkyl-2-acylglycerol + Orthophosphate (R04162, EC 3.1.3.4). Catalysed by phospholipid phosphatase: PLPP2, PLPP1, 140650769, PLPP3.
  Globoside <=> alpha-D-Galactosyl-(1->4)-beta-D-galactosyl-(1->4)-beta-D-glucosyl-(1<->1)-ceramide. alpha-D-Galactosyl-(1->4)-beta-D-galactosyl-(1->4)-beta-D-glucosyl-(1<->1)-ceramide + N-Acetyl-D-galactosamine <=> Globoside + H2O (R04184, EC 3.2.1.52). Catalysed by hexosaminidase: HEXB, HEXA.
  alpha-D-Galactosyl-(1->4)-beta-D-galactosyl-(1->4)-beta-D-glucosyl-(1<->1)-ceramide <=> Lactosylceramide. alpha-D-Galactosyl-(1->4)-beta-D-galactosyl-(1->4)-beta-D-glucosyl-(1<->1)-ceramide + H2O <=> D-Galactose + Lactosylceramide (R03618, EC 3.2.1.22). Catalysed by alpha-galactosidase: GLA.
  (2S,3S)-3-Hydroxy-2-methylbutanoyl-CoA <=> 2-Methylacetoacetyl-CoA. (2S,3S)-3-Hydroxy-2-methylbutanoyl-CoA + NAD+ <=> 2-Methylacetoacetyl-CoA + NADH + H+ (R04203, EC 1.1.1.178, 1.1.1.35). Catalysed by 3-hydroxyacyl-CoA dehydrogenase: HADH; enoyl-CoA hydratase / 3-hydroxyacyl-CoA dehydrogenase / 3,2-trans-enoyl-CoA isomerase: EHHADH; 3-hydroxyacyl-CoA dehydrogenase / 3-hydroxy-2-methylbutyryl-CoA dehydrogenase: HSD17B10 (140645553).
  (2S,3S)-3-Hydroxy-2-methylbutanoyl-CoA <=> 2-Methylbut-2-enoyl-CoA. (2S,3S)-3-Hydroxy-2-methylbutanoyl-CoA <=> 2-Methylbut-2-enoyl-CoA + H2O (R04204, EC 4.2.1.17). Catalysed by enoyl-CoA hydratase: ECHS1; enoyl-CoA hydratase / 3-hydroxyacyl-CoA dehydrogenase / 3,2-trans-enoyl-CoA isomerase: EHHADH; enoyl-CoA hydratase / long-chain 3-hydroxyacyl-CoA dehydrogenase: HADHA.
  2-Methylbut-2-enoyl-CoA <=> (S)-2-Methylbutanoyl-CoA. (S)-2-Methylbutanoyl-CoA + Acceptor <=> 2-Methylbut-2-enoyl-CoA + Reduced acceptor (R03172, EC 1.3.8.1, 1.3.8.5, 1.3.8.7). Catalysed by butyryl-CoA dehydrogenase: ACADS; acyl-CoA dehydrogenase: 140645001; short-chain 2-methylacyl-CoA dehydrogenase: ACADSB.
  CMP-2-aminoethylphosphonate <=> Diacylglyceryl-2-aminoethylphosphonate. CMP-2-aminoethylphosphonate + 1,2-Diacyl-sn-glycerol <=> CMP + Diacylglyceryl-2-aminoethylphosphonate (R04920, EC 2.7.8.1). Catalysed by ethanolaminephosphotransferase: 140647671, SELENOI; choline/ethanolamine phosphotransferase: CEPT1.
  trans-3-Hydroxy-L-proline <=> 1-Pyrroline-2-carboxylate. trans-3-Hydroxy-L-proline <=> 1-Pyrroline-2-carboxylate + H2O (R04374, EC 4.2.1.77). Catalysed by trans-L-3-hydroxyproline dehydratase: L3HYPDH (140652938).
  O-1-Alk-1-enyl-2-acyl-sn-glycero-3-phosphoethanolamine <=> 1-Alkyl-2-acylglycerophosphoethanolamine. 1-Alkyl-2-acylglycerophosphoethanolamine + 2 Ferrocytochrome b5 + Oxygen + 2 H+ <=> O-1-Alk-1-enyl-2-acyl-sn-glycero-3-phosphoethanolamine + 2 Ferricytochrome b5 + 2 H2O (R04571, EC 1.14.19.77). Catalysed by plasmanylethanolamine desaturase: PEDS1 (140659669).
  O-1-Alk-1-enyl-2-acyl-sn-glycero-3-phosphoethanolamine <=> 1-Alkenyl-2-acylglycerol. O-1-Alk-1-enyl-2-acyl-sn-glycero-3-phosphoethanolamine + CMP <=> 1-Alkenyl-2-acylglycerol + CDP-ethanolamine (R07384, EC 2.7.8.1). Catalysed by ethanolaminephosphotransferase: 140647671, SELENOI; choline/ethanolamine phosphotransferase: CEPT1.
  O-1-Alk-1-enyl-2-acyl-sn-glycero-3-phosphoethanolamine <=> 2-Acyl-1-(1-alkenyl)-sn-glycero-3-phosphate. O-1-Alk-1-enyl-2-acyl-sn-glycero-3-phosphoethanolamine + H2O <=> 2-Acyl-1-(1-alkenyl)-sn-glycero-3-phosphate + Ethanolamine (R07385, EC 3.1.4.4). Catalysed by phospholipase D1/2: PLD1; phospholipase D3/4: PLD3, PLD4.
  Phosphatidylinositol-3,4,5-trisphosphate <=> 1-Phosphatidyl-D-myo-inositol 4,5-bisphosphate. Phosphatidylinositol-3,4,5-trisphosphate + H2O <=> 1-Phosphatidyl-D-myo-inositol 4,5-bisphosphate + Orthophosphate (R04513, EC 3.1.3.67). Catalysed by phosphatidylinositol-3,4,5-trisphosphate 3-phosphatase and dual-specificity protein phosphatase PTEN: PTEN.
  Phosphatidylinositol-3,4,5-trisphosphate <=> 1-Phosphatidyl-D-myo-inositol 4,5-bisphosphate. ATP + 1-Phosphatidyl-D-myo-inositol 4,5-bisphosphate <=> ADP + Phosphatidylinositol-3,4,5-trisphosphate (R04545, EC 2.7.1.153). Catalysed by phosphatidylinositol-4,5-bisphosphate 3-kinase catalytic subunit alpha/beta/delta: PIK3CA (140653911), PIK3CB (140654566), PIK3CD (140661739); phosphatidylinositol-4,5-bisphosphate 3-kinase catalytic subunit gamma: PIK3CG (140650793).
  D-Galactosyl-N-acetyl-D-galactosaminyl-(N-acetylneuraminyl)-D-galactosyl-D-glucosylceramide <=> N-Acetyl-D-galactosaminyl-(N-acetylneuraminyl)-D-galactosyl-D-glucosylceramide. D-Galactosyl-N-acetyl-D-galactosaminyl-(N-acetylneuraminyl)-D-galactosyl-D-glucosylceramide + H2O <=> N-Acetyl-D-galactosaminyl-(N-acetylneuraminyl)-D-galactosyl-D-glucosylceramide + D-Galactose (R04633, EC 3.2.1.23). Catalysed by beta-galactosidase: GLB1.
  N-Acetyl-D-galactosaminyl-(N-acetylneuraminyl)-D-galactosyl-D-glucosylceramide <=> GM3. N-Acetyl-D-galactosaminyl-(N-acetylneuraminyl)-D-galactosyl-D-glucosylceramide + H2O <=> GM3 + N-Acetyl-D-galactosamine (R04586, EC 3.2.1.52). Catalysed by hexosaminidase: HEXB, HEXA.
  GM3 <=> Lactosylceramide. Lactosylceramide + N-Acetylneuraminate <=> GM3 + H2O (R03491, EC 3.2.1.18). Catalysed by sialidase-1: NEU1; sialidase-2/3/4: NEU3, NEU2, NEU4.
  17alpha,21-Dihydroxy-5beta-pregnane-3,11,20-trione <=> Cortisone. 17alpha,21-Dihydroxy-5beta-pregnane-3,11,20-trione + NADP+ <=> Cortisone + NADPH + H+ (R02893, EC 1.3.1.3). Catalysed by 3-oxo-5-beta-steroid 4-dehydrogenase: AKR1D1.
  Dihydrocortisol <=> Cortisol. Dihydrocortisol + NADP+ <=> Cortisol + NADPH + H+ (R02841, EC 1.3.1.3). Catalysed by 3-oxo-5-beta-steroid 4-dehydrogenase: AKR1D1.
  21-Deoxycortisol <=> 11beta-Hydroxyprogesterone. 21-Deoxycortisol + [Oxidized NADPH---hemoprotein reductase] + H2O <=> 11beta-Hydroxyprogesterone + [Reduced NADPH---hemoprotein reductase] + Oxygen (R04852, EC 1.14.14.19). Catalysed by steroid 17alpha-monooxygenase / 17alpha-hydroxyprogesterone deacetylase: CYP17A1.
  5-Hydroxyindoleacetaldehyde <=> 5-Hydroxyindoleacetate. 5-Hydroxyindoleacetaldehyde + NAD+ + H2O <=> 5-Hydroxyindoleacetate + H+ + NADH (R04903, EC 1.2.1.3). Catalysed by aldehyde dehydrogenase (NAD+): ALDH16A1, ALDH2, ALDH3A2, 140660983; aldehyde dehydrogenase family 9 member A1: ALDH9A1; aldehyde dehydrogenase family 7 member A1: ALDH7A1.
  5-Hydroxyindoleacetaldehyde <=> 5-Hydroxyindoleacetate. 5-Hydroxyindoleacetaldehyde + Oxygen + H2O <=> 5-Hydroxyindoleacetate + Hydrogen peroxide (R04904, EC 1.2.3.1). Catalysed by aldehyde oxidase: AOX1.
  5-Hydroxykynurenamine <=> 5-Hydroxykynurenine. 5-Hydroxykynurenamine + CO2 <=> 5-Hydroxykynurenine (R04909, EC 4.1.1.28). Catalysed by aromatic-L-amino-acid/L-tryptophan decarboxylase: DDC.
  Se-Methyl-L-selenocysteine <=> Methaneselenol. Se-Methyl-L-selenocysteine + H2O <=> Pyruvate + Ammonia + Methaneselenol (R09366, EC 4.4.1.1, 4.4.1.13). Catalysed by kynurenine---oxoglutarate transaminase / cysteine-S-conjugate beta-lyase / glutamine---phenylpyruvate transaminase: KYAT3, KYAT1; cystathionine gamma-lyase: CTH.
  L-Selenocystathionine <=> Selenohomocysteine. L-Selenocystathionine + H2O <=> Selenohomocysteine + Ammonia + Pyruvate (R04941, EC 4.4.1.13). Catalysed by kynurenine---oxoglutarate transaminase / cysteine-S-conjugate beta-lyase / glutamine---phenylpyruvate transaminase: KYAT3, KYAT1.
  Selenohomocysteine <=> L-Selenomethionine. Selenohomocysteine + 5-Methyltetrahydropteroyltri-L-glutamate <=> L-Selenomethionine + Tetrahydropteroyltri-L-glutamate (R09365, EC 2.1.1.13). Catalysed by 5-methyltetrahydrofolate--homocysteine methyltransferase: MTR.
  L-Selenomethionine <=> Methaneselenol. L-Selenomethionine + H2O <=> Methaneselenol + Ammonia + 2-Oxobutanoate (R04770, EC 4.4.1.1). Catalysed by cystathionine gamma-lyase: CTH.
  L-Selenomethionine <=> Selenomethionyl-tRNA(Met). ATP + L-Selenomethionine + tRNA(Met) <=> AMP + Diphosphate + Selenomethionyl-tRNA(Met) (R04773, EC 6.1.1.10). Catalysed by methionyl-tRNA synthetase: MARS1 (140644377), MARS2 (140658702).
  D-Urobilinogen <=> Bilirubin beta-diglucuronide. Bilirubin beta-diglucuronide + 2 H2O + 3 Reduced acceptor <=> D-Urobilinogen + 2 D-Glucuronate + 3 Acceptor (R04979, EC 3.2.1.31). Catalysed by beta-glucuronidase: GUSB.
  GA1 <=> GA2. GA1 + H2O <=> GA2 + D-Galactose (R05112, EC 3.2.1.23). Catalysed by beta-galactosidase: GLB1.
  GA2 <=> Lactosylceramide. GA2 + H2O <=> Lactosylceramide + N-Acetyl-D-galactosamine (R03492, EC 3.2.1.52). Catalysed by hexosaminidase: HEXB, HEXA.
  trans-3-Chloroacrylic acid <=> trans-3-Chloroallyl aldehyde. trans-3-Chloroallyl aldehyde + H2O <=> trans-3-Chloroacrylic acid + 2 H+ (R05237, EC 1.2.1.3). Catalysed by aldehyde dehydrogenase (NAD+): ALDH16A1, ALDH2, ALDH3A2, 140660983.
  trans-3-Chloroallyl aldehyde <=> trans-3-Chloro-2-propene-1-ol. trans-3-Chloro-2-propene-1-ol + NAD+ <=> trans-3-Chloroallyl aldehyde + NADH + H+ (R05233, EC 1.1.1.1). Catalysed by S-(hydroxymethyl)glutathione dehydrogenase / alcohol dehydrogenase: 140651664.
  cis-3-Chloroacrylic acid <=> cis-3-Chloroallyl aldehyde. cis-3-Chloroallyl aldehyde + H2O <=> cis-3-Chloroacrylic acid + 2 H+ (R05238, EC 1.2.1.3). Catalysed by aldehyde dehydrogenase (NAD+): ALDH16A1, ALDH2, ALDH3A2, 140660983.
  cis-3-Chloroallyl aldehyde <=> cis-3-Chloro-2-propene-1-ol. cis-3-Chloro-2-propene-1-ol + NAD+ <=> cis-3-Chloroallyl aldehyde + NADH + H+ (R05234, EC 1.1.1.1). Catalysed by S-(hydroxymethyl)glutathione dehydrogenase / alcohol dehydrogenase: 140651664.
  Chloroacetic acid <=> Chloroacetaldehyde. Chloroacetaldehyde + NAD+ + H2O <=> Chloroacetic acid + NADH + H+ (R05286, EC 1.2.1.3). Catalysed by aldehyde dehydrogenase (NAD+): ALDH16A1, ALDH2, ALDH3A2, 140660983.
  cis-2-Chloro-4-carboxymethylenebut-2-en-1,4-olide <=> 2-Chloromaleylacetate. cis-2-Chloro-4-carboxymethylenebut-2-en-1,4-olide + H2O <=> 2-Chloromaleylacetate (R05511, EC 3.1.1.45). Catalysed by carboxymethylenebutenolidase: 140646986.
  Reduced riboflavin <=> Riboflavin. Reduced riboflavin + NADP+ <=> Riboflavin + NADPH + H+ (R05707, EC 1.5.1.30). Catalysed by biliverdin reductase / flavin reductase: BLVRB.
  1-Phosphatidyl-1D-myo-inositol 3,5-bisphosphate <=> 1-Phosphatidyl-1D-myo-inositol 3-phosphate. ATP + 1-Phosphatidyl-1D-myo-inositol 3-phosphate <=> ADP + 1-Phosphatidyl-1D-myo-inositol 3,5-bisphosphate (R05802, EC 2.7.1.150). Catalysed by 1-phosphatidylinositol-3-phosphate 5-kinase: PIKFYVE (140657542).
  Sialyl-Tn antigen <=> Tn antigen. CMP-N-acetylneuraminate + Tn antigen <=> CMP + Sialyl-Tn antigen (R05911, EC 2.4.3.3). Catalysed by alpha-N-acetylgalactosaminide alpha-2,6-sialyltransferase (sialyltransferase 7A): ST6GALNAC1.
  GT1aalpha <=> GD1a. CMP-N-acetylneuraminate + GD1a <=> CMP + GT1aalpha (R05945). Catalysed by N-acetylgalactosaminide alpha-2,6-sialyltransferase (sialyltransferase 7F): ST6GALNAC6 (140661279).
  GQ1balpha <=> GT1b. CMP-N-acetylneuraminate + GT1b <=> CMP + GQ1balpha (R05951). Catalysed by N-acetylgalactosaminide alpha-2,6-sialyltransferase (sialyltransferase 7F): ST6GALNAC6.
  GD1a <=> GM1b. CMP-N-acetylneuraminate + GM1b <=> CMP + GD1a (R05959, EC 2.4.3.7). Catalysed by N-acetylgalactosaminide alpha-2,6-sialyltransferase (sialyltransferase 7C): ST6GALNAC3; N-acetylgalactosaminide alpha-2,6-sialyltransferase (sialyltransferase 7D): ST6GALNAC4; N-acetylgalactosaminide alpha-2,6-sialyltransferase (sialyltransferase 7E): ST6GALNAC5 (140654890); N-acetylgalactosaminide alpha-2,6-sialyltransferase (sialyltransferase 7F): ST6GALNAC6.
  Forssman antigen <=> Globoside. UDP-N-acetyl-D-galactosamine + Globoside <=> UDP + Forssman antigen (R05965, EC 2.4.1.88). Catalysed by globoside alpha-N-acetylgalactosaminyltransferase: GBGT1.
  Forssman antigen <=> Globoside. H2O + Forssman antigen <=> N-Acetyl-D-galactosamine + Globoside (R05966, EC 3.2.1.49). Catalysed by alpha-N-acetylgalactosaminidase: NAGA (140654526).
  Sialyl-3-paragloboside <=> IV3NeuAc,III3Fuc-nLc4Cer. GDP-L-fucose + Sialyl-3-paragloboside <=> GDP + IV3NeuAc,III3Fuc-nLc4Cer (R06075, EC 2.4.1.65, 2.4.1.-). Catalysed by galactoside 3(4)-fucosyltransferase 3: 140643538; galactoside alpha-1,3-fucosyltransferase 7: FUT7 (140661367).
  Fuc-Lc4Cer <=> Lc4Cer. GDP-L-fucose + Lc4Cer <=> GDP + Fuc-Lc4Cer (R06155, EC 2.4.1.65). Catalysed by galactoside 3(4)-fucosyltransferase 3: 140643538.
  Type IA glycolipid <=> ALeb glycolipid. GDP-L-fucose + Type IA glycolipid <=> GDP + ALeb glycolipid (R06162, EC 2.4.1.65). Catalysed by galactoside 3(4)-fucosyltransferase 3: 140643538.
  L-Allothreonine <=> Glycine. L-Allothreonine <=> Glycine + Acetaldehyde (R06171, EC 4.1.2.48). Catalysed by threonine aldolase: 140660526.
  20-HETE <=> Arachidonate. Arachidonate + [Reduced NADPH---hemoprotein reductase] + Oxygen <=> 20-HETE + [Oxidized NADPH---hemoprotein reductase] + H2O (R07041, EC 1.14.14.80). Catalysed by long-chain fatty acid omega-monooxygenase: CYP2U1 (140652287).

This pathway is Metabolic pathways - Ciconia boyciana (Oriental stork).
KEGG pathway cboy01100
